One subsystem of AGORA2 Escherichia coli O83 H1 str NRG 857C, a genome-scale metabolic model of Escherichia coli O83 H1 str NRG 857C, version 2.01: 21 reactions and 14 genes.

reaction | equation | compartment | EC | gene rule | PMID
adenosylcobinamide-phosphate synthase | adenosyl-cobyric acid + 1-Aminopropan-2-ol + ATP => Adenosyl cobinamide + ADP + H+ + phosphate | cytosol | 6.3.1.10 | 685038.3.1075.peg | -
Adenosyl cobinamide kinase | Adenosyl cobinamide + ATP => Adenosyl cobinamide phosphate + ADP + H+ | cytosol | 2.7.1.156 | NRG857_10130 | -
Adenosyl cobinamide phosphate guanyltransferase | Adenosyl cobinamide phosphate + GTP + H+ => Adenosine-GDP-cobinamide + Diphosphate | cytosol | 2.7.1.156 | 685038.3.2044_35.peg | -
Adenosylcobalamin 5-phosphate synthase | Adenosine-GDP-cobinamide + N1-(alpha-D-ribosyl)-5,6-dimethylbenzimidazole => Adenosylcobalamin + GMP + H+ | cytosol | 3.1.3.73 | 685038.3.2043_37.peg | -
cob(I)alamin adenosyltransferase | ATP + Cob(I)alamin + H+ <=> Adenosylcobalamin + triphosphate(5-) | cytosol | 2.5.1.17 | - | -
Cobinamide adenyltransferase | ATP + Cobinamide + H+ <=> Adenosyl cobinamide + triphosphate(5-) | cytosol | 2.5.1.17 | NRG857_06515 | -
Adenosyl cobinamide kinase (GTP) | Adenosyl cobinamide + GTP => Adenosyl cobinamide phosphate + GDP + H+ | cytosol | 2.7.1.156 | NRG857_10130 | -
adenosylcobinamide-phosphate synthase | adenosyl-cobyric acid + D-1-Aminopropan-2-ol O-phosphate + ATP => Adenosyl cobinamide phosphate + ADP + H+ + phosphate | cytosol | 6.3.1.10 | 685038.3.1075.peg | -
NADH cobIIalamin oxidoreductase | 2 Cob(I)alamin + H+ + NAD+ <=> 2 Cob(II)alamin + NADH | cytosol | 1.16.1.4 | NRG857_10225 | -
precorrin-4 C11-methyltransferase | S-Adenosyl-L-methionine + cobalt-precorrin 4 => S-Adenosyl-L-homocysteine + cobalt-precorrin 5 + H+ | cytosol | 2.1.1.133 | - | -
S adenosyl L methionine precorrin 1 C methyltransferase | S-Adenosyl-L-methionine + Precorrin 1 <=> S-Adenosyl-L-homocysteine + dihydrosirohydrochlorin | cytosol | - | NRG857_16700 | -
S adenosyl L methionine uroporphyrinogen III C methyltransferase | S-Adenosyl-L-methionine + Uroporphyrinogen III <=> S-Adenosyl-L-homocysteine + H+ + Precorrin 1 | cytosol | - | NRG857_16700 | -
sirohydrochlorin dehydrogenase (NAD) | dihydrosirohydrochlorin + NAD+ => H+ + NADH + sirohydrochlorin | cytosol | 1.3.1.76, 2.1.1.107 | 685038.3.3405_1_2.peg or 685038.3.3405_1_2.peg | -
sirohydrochlorin ferrochelatase | Fe2+ + sirohydrochlorin => 3 H+ + Siroheme | cytosol | 2.1.1.107, 1.3.1.76, 4.99.1.4 | NRG857_16700 | -
precorrin-5 C1-methyltransferase | S-Adenosyl-L-methionine + cobalt-precorrin 5 + H2O => Acetaldehyde + S-Adenosyl-L-homocysteine + cobalt-precorrin 6 + H+ | cytosol | 2.1.1.- | - | -
Oxygen Independent coproporphyrinogen-III oxidase | 2 S-Adenosyl-L-methionine + Coproporphyrinogen III => 2 CO2 + 2 5-Deoxyadenosine + 2 L-methionine + Protoporphyrinogen IX | cytosol | 1.3.99.22 | NRG857_19280 | -
protoporphyrinogen oxidase (anaerobic) | 3 Fumarate + Protoporphyrinogen IX => Protoporphyrin + 3 Succinate | cytosol | 1.3.3.4 | NRG857_19220 | -
cob(II)yrinic acid a,c-diamide reductase | 2 Cob(II)yrinate a,c diamide + NADH => 2 Cob(I)yrinate a,c diamide + H+ + NAD+ | cytosol | 1.16.8.1 | - | -
cob(I)yrinic acid a,c-diamide adenosyltransferase | ATP + Cob(I)yrinate a,c diamide + H+ => Adenosyl cobyrinate diamide + triphosphate(5-) | cytosol | 2.5.1.17 | 685038.3.1310_31.peg or 685038.3.2060_31.peg or 685038.3.2494_31.peg | -
L threonine kinase | ATP + L-threonine => ADP + H+ + L-Threonine O-3-phosphate | cytosol | 2.7.1.177 | - | -
alpha-ribazole 5-phosphate phosphatase | N1-(5-Phospho-alpha-D-ribosyl)-5,6-dimethylbenzimidazole + H2O => phosphate + N1-(alpha-D-ribosyl)-5,6-dimethylbenzimidazole | cytosol | 3.1.3.- | NRG857_02905 | -

Subsystem: Vitamin B12 metabolism